Pathway: Flagellar assembly - Pseudomonas paraeruginosa
KEGG pathway ppaa02040
Organism: Pseudomonas paraeruginosa (Prokaryotes > Bacteria > other Gammaproteobacteria > Pseudomonas)
Derived from the reference map by orthology, which does not show that the pathway is active here.
Only part of this genome's gene assignments is listed here.
Class: Cellular Processes > Cell motility

Genes
* flgA (B7D75_08270): flagellar basal body P-ring formation protein FlgA [K02386]
* flgC (B7D75_19655): flagellar basal-body rod protein FlgC [K02388]
* B7D75_19645: flagellar hook protein FlgE [K02390]
* flgF (B7D75_19640): flagellar basal-body rod protein FlgF [K02391]
* flgG (B7D75_19635): flagellar basal-body rod protein FlgG [K02392]
* B7D75_19615: flagellar hook-associated protein FlgK [K02396]
* flgL (B7D75_19610): flagellar hook-associated protein 3 FlgL [K02397]
* flgM (B7D75_08265): negative regulator of flagellin synthesis FlgM [K02398]
* B7D75_08260: flagellar biosynthesis protein FlgN [K02399]
* flhA (B7D75_17645): flagellar biosynthesis protein FlhA [K02400]
* fliA (B7D75_17630): RNA polymerase sigma factor FliA [K02405]
* B7D75_19525: flagellar protein export ATPase FliI [K02412; EC 7.4.2.8]
* B7D75_17710: flagellar hook-length control protein FliK [K02414]
* B7D75_27130: flagellar basal body-associated protein FliL [K02415]
* B7D75_17690: flagellar motor switch protein FliM [K02416]
* fliN (B7D75_17685): flagellar motor switch protein FliN [K02417]
* fliO (B7D75_17680): flagellar protein FliO/FliZ [K02418]
* fliP (B7D75_17675): flagellar biosynthesis protein FliP [K02419]
* fliQ (B7D75_17670): flagellar biosynthesis protein FliQ [K02420]
* B7D75_17665: flagellar type III secretion system protein FliR [K02421]
* B7D75_19565: flagellar protein FliT [K02423]
* B7D75_17605: flagellar motor protein [K02556]
* B7D75_17600: flagellar motor protein MotD [K02557]
* B7D75_22970: RNA polymerase sigma-54 factor [K03092]
